Vitamin B6 metabolism in Lactiplantibacillus plantarum
Subsystem of Lactobacillus plantarum strain K35 (Tjmoutinho/Lactobacillus), a genome-scale metabolic model of Lactiplantibacillus plantarum. It holds 7 reactions and 5 genes.
The model file names no subsystems; reactions are grouped by the subsystem or pathway that their identifiers have in BiGG, VMH, KEGG or MetaCyc, so a group may be only a fragment of its pathway.

1. D-erythrose 4-phosphate:NAD+ oxidoreductase (rxn01331_c), EC 1.2.1.72
   H2O + NAD + D-Erythrose4-phosphate => NADH + 2 H+ + 4-Phosphoerythronate  (cytosol)
   Genes: 1590_._326_._peg_._2670 or 1590_._326_._peg_._3196

2. ATP:pyridoxal 5'-phosphotransferase (rxn00124_c), EC 2.7.1.35
   ATP + Pyridoxal <=> ADP + Pyridoxal phosphate + H+  (cytosol)
   Genes: 1590_._326_._peg_._802

3. O-Phospho-4-hydroxy-L-threonine phospho-lyase (adding water) (rxn03446_c), EC 4.2.3.1
   H2O + 4-(Phosphonooxy)-threonine => Phosphate + 4-Hydroxy-L-threonine  (cytosol)
   Genes: 1590_._326_._peg_._1102

4. ATP:pyridoxine 5'-phosphotransferase (rxn01396_c), EC 2.7.1.-, 2.7.1.35
   ATP + Pyridoxol <=> ADP + H+ + Pyridoxine phosphate  (cytosol)
   Genes: 1590_._326_._peg_._802

5. ATP:pyridoxal 5'-phosphotransferase (rxn01807_c), EC 2.7.1.35
   ATP + PM <=> ADP + H+ + Pyridoxamine phosphate  (cytosol)
   Genes: 1590_._326_._peg_._802

6. O-Phospho-4-hydroxy-L-threonine:2-oxoglutarate aminotransferase (rxn03445_c), EC 2.6.1.52
   2-Oxoglutarate + 4-(Phosphonooxy)-threonine <=> L-Glutamate + 2-Oxo-3-hydroxy-4-phosphobutanoate  (cytosol)
   Genes: 1590_._326_._peg_._511

7. Pyridoxal 5-phosphate synthase (rxn05144_c)
   L-Glutamine + Glyceraldehyde3-phosphate + D-Ribulose5-phosphate => 3 H2O + Phosphate + Pyridoxal phosphate + L-Glutamate + H+  (cytosol)